# Naphthalene degradation - Brevundimonas sp. 'scallop'
KEGG pathway bres00626
Organism: Brevundimonas sp. 'scallop' (Prokaryotes > Bacteria > Alphaproteobacteria > Brevundimonas)
Genes are placed on KEGG's reference pathway by orthology. The organism may not use every step.
Class: Metabolism > Xenobiotics biodegradation and metabolism

Reactions
* 1-Hydroxymethylnaphthalene => 1-Naphthaldehyde. 1-Hydroxymethylnaphthalene + NAD+ <=> 1-Naphthaldehyde + NADH + H+ (R06917, EC 1.1.1.1). Catalysed by alcohol dehydrogenase: E4341_14815; S-(hydroxymethyl)glutathione dehydrogenase / alcohol dehydrogenase: E4341_13795, E4341_14055.
* (2-Naphthyl)methanol => 2-Naphthaldehyde. (2-Naphthyl)methanol + NAD+ <=> 2-Naphthaldehyde + NADH + H+ (R06927, EC 1.1.1.1). Catalysed by alcohol dehydrogenase: E4341_14815; S-(hydroxymethyl)glutathione dehydrogenase / alcohol dehydrogenase: E4341_13795, E4341_14055.
